Streptomycin biosynthesis in Lacticaseibacillus rhamnosus
Subsystem of Lactobacillus rhamnosus DSM 14870 (Tjmoutinho/Lactobacillus), a genome-scale metabolic model of Lacticaseibacillus rhamnosus. It holds 6 reactions and 6 genes.
The model file names no subsystems; reactions are grouped by the subsystem or pathway that their identifiers have in BiGG, VMH, KEGG or MetaCyc, so a group may be only a fragment of its pathway.

- dTDPglucose => H2O + dTDP-4-oxo-6-deoxy-D-glucose in the cytosol. dTDPglucose 4,6-hydro-lyase (EC 4.2.1.46), encoded by 1380361_._3_._peg_._779.
- dTDP-4-oxo-6-deoxy-D-glucose <=> dTDP-4-oxo-L-rhamnose in the cytosol. dTDP-4-dehydro-6-deoxy-D-glucose 3,5-epimerase (EC 5.1.3.13), encoded by 1380361_._3_._peg_._1828.
- H2O + Inositol 3-phosphate => Phosphate + L-Inositol in the cytosol. 1D-myo-Inositol 3-phosphate phosphohydrolase (EC 3.1.3.25), encoded by 1380361_._3_._peg_._52.
- NAD + L-Inositol <=> NADH + H+ + 2-Inosose in the cytosol. myo-Inositol:NAD+ 2-oxidoreductase (EC 1.1.1.18), encoded by 1380361_._3_._peg_._2068.
- ATP + Streptomycin <=> ADP + Streptomycin 6-phosphate in the cytosol. ATP:streptomycin 6-phosphotransferase (EC 2.7.1.72), encoded by 1380361_._3_._peg_._2929.
- ATP + D-Glucose <=> ADP + H+ + D-glucose-6-phosphate in the cytosol. ATP:D-glucose 6-phosphotransferase (EC 2.7.1.1, 2.7.1.2), encoded by 1380361_._3_._peg_._432.